One subsystem of Path2Models BMID000000140220, a genome-scale metabolic model of Chromobacterium violaceum (strain ATCC 12472 / DSM 30191 / JCM 1249 / NBRC 12614 / NCIMB 9131 / NCTC 9757): 19 reactions and 27 genes.
The model assigns no subsystems; reactions are grouped by the KEGG pathway of their KEGG reaction, so a group may be only a fragment of its pathway. Arrows are two-way because the pipeline did not curate directions.

reaction | equation | compartment | EC | gene rule | PMID
D-fructose-1,6-bisphosphate D-glyceraldehyde-3-phosphate-lyase (glycerone-phosphate-forming) | D-fructofuranose 1,6-bisphosphate(4-) <=> D-glyceraldehyde 3-phosphate + glycerone phosphate | intracellular | 4.1.2.13 | fba or MetaCyc_GHUD_187_MONOMER | -
D-glyceraldehyde-3-phosphate:NAD+ oxidoreductase (phosphorylating) | H(+) + NADH(2-) + 3-phosphonato-D-glyceroyl phosphate(4-) <=> D-glyceraldehyde 3-phosphate + NAD(+) + phosphate | intracellular | 1.2.1.12, 1.2.1.13, 1.2.1.59 | gap or gap or MetaCyc_GHUD_190_MONOMER or MetaCyc_GHUD_570_MONOMER | -
D-glyceraldehyde-3-phosphate aldose-ketose-isomerase | glycerone phosphate <=> D-glyceraldehyde 3-phosphate | intracellular | 5.3.1.1 | tpiA or MetaCyc_GHUD_953_MONOMER | -
Sedoheptulose-7-phosphate:D-glyceraldehyde-3-phosphate glycolaldehyde transferase | sedoheptulose 7-phosphate(2-) + D-glyceraldehyde 3-phosphate <=> D-xylulose 5-phosphate(2-) + D-ribose 5-phosphate | intracellular | 2.2.1.1 | tkt or MetaCyc_GHUD_191_MONOMER | -
D-ribose-5-phosphate aldose-ketose-isomerase | D-ribulose 5-phosphate(2-) <=> D-ribose 5-phosphate | intracellular | 5.3.1.20, 5.3.1.6 | rpiA or MetaCyc_GHUD_1291_MONOMER | -
D-Ribulose-5-phosphate 3-epimerase | D-xylulose 5-phosphate(2-) <=> D-ribulose 5-phosphate(2-) | intracellular | 5.1.3.1 | rpe or MetaCyc_GHUD_2237_MONOMER | -
D-Fructose 6-phosphate:D-glyceraldehyde-3-phosphate glycolaldehyde transferase | D-xylulose 5-phosphate(2-) + D-erythrose 4-phosphate(2-) <=> D-glyceraldehyde 3-phosphate + beta-D-fructofuranose 6-phosphate(2-) | intracellular | 2.2.1.1 | tkt or MetaCyc_GHUD_191_MONOMER | -
D-glyceraldehyde-3-phosphate:NADP+ oxidoreductase (phosphorylating) | H(+) + 3-phosphonato-D-glyceroyl phosphate(4-) + NADPH <=> NADP(+) + D-glyceraldehyde 3-phosphate + phosphate | intracellular | 1.2.1.13, 1.2.1.59 | gap or gap | -
(S)-Malate:NADP+ oxidoreductase(oxaloacetate-decarboxylating) | CO(2) + pyruvate + NADPH <=> NADP(+) + (S)-malate | intracellular | 1.1.1.38, 1.1.1.39, 1.1.1.40, 4.1.1.3 | CV_RS04460 or MetaCyc_GHUD_929_MONOMER | -
(S)-malate:NAD+ oxidoreductase | H(+) + NADH(2-) + oxaloacetate <=> NAD(+) + (S)-malate | intracellular | 1.1.1.299, 1.1.1.37, 1.1.1.38 | CV_RS05205 or MetaCyc_GHUD_1086_MONOMER | -
(S)-malate:NAD+ oxidoreductase (decarboxylating) | NAD(+) + (S)-malate <=> NADH(2-) + CO(2) + pyruvate | intracellular | 1.1.1.38, 1.1.1.39, 1.1.1.40, 4.1.1.3 | CV_RS04460 or MetaCyc_GHUD_929_MONOMER | -
phosphate:oxaloacetate carboxy-lyase (adding phosphate;phosphoenolpyruvate-forming) | H(+) + oxaloacetate + phosphate <=> CO(2) + H2O + phosphoenolpyruvate | intracellular | 4.1.1.31 | ppc | -
ATP:oxaloacetate carboxy-lyase (transphosphorylating;phosphoenolpyruvate-forming) | CO(2) + ADP + phosphoenolpyruvate <=> ATP + oxaloacetate | intracellular | 4.1.1.49 | ppc | -
(S)-malate:NADP+ oxidoreductase | H(+) + oxaloacetate + NADPH <=> NADP(+) + (S)-malate | intracellular | 1.1.1.299, 1.1.1.82 | CV_RS05205 | -
L-Aspartate:2-oxoglutarate aminotransferase | oxaloacetate + L-glutamate <=> 2-oxoglutarate + L-aspartate(1-) | intracellular | 2.6.1.1 | CV_RS04860 or MetaCyc_GHUD_1447_MONOMER | -
L-Alanine:2-oxoglutarate aminotransferase | pyruvate + L-glutamate <=> 2-oxoglutarate + L-alanine zwitterion | intracellular | 2.6.1.2 | CV_RS04860 or ald or MetaCyc_GHUD_1012_MONOMER | -
D-Fructose-1,6-bisphosphate 1-phosphohydrolase | H2O + D-fructofuranose 1,6-bisphosphate(4-) <=> beta-D-fructofuranose 6-phosphate(2-) + phosphate | intracellular | 3.1.3.11 | CV_RS11860 or CV_RS08555 or MetaCyc_GHUD_2483_MONOMER | -
Sedoheptulose 1,7-bisphosphate D-glyceraldehyde-3-phosphate-lyase | D-erythrose 4-phosphate(2-) + glycerone phosphate <=> sedoheptulose 1,7-bisphosphate(4-) | intracellular | 4.1.2.-, 4.1.2.13 | fba | -
ATP:3-phospho-D-glycerate 1-phosphotransferase | 3-phosphonato-D-glyceroyl phosphate(4-) + ADP <=> 3-phospho-D-glycerate + ATP | intracellular | 2.7.2.3 | CV_RS00870 or MetaCyc_GHUD_189_MONOMER | -

Genes: fba, MetaCyc_GHUD_187_MONOMER, gap, MetaCyc_GHUD_190_MONOMER, MetaCyc_GHUD_570_MONOMER, tpiA, MetaCyc_GHUD_953_MONOMER, CV_RS11860, CV_RS08555, MetaCyc_GHUD_2483_MONOMER, CV_RS00870, MetaCyc_GHUD_189_MONOMER, CV_RS05205, MetaCyc_GHUD_1086_MONOMER, tkt, MetaCyc_GHUD_191_MONOMER, rpiA, MetaCyc_GHUD_1291_MONOMER, rpe, MetaCyc_GHUD_2237_MONOMER, CV_RS04860, ald, MetaCyc_GHUD_1012_MONOMER, ppc, CV_RS04460, MetaCyc_GHUD_929_MONOMER, MetaCyc_GHUD_1447_MONOMER

Subsystem: Carbon fixation in photosynthetic organisms